Glycosphingolipid biosynthesis-ganglio series in Homo sapiens
Subsystem of blankName (saracardoso/Metabolic_Models), a genome-scale metabolic model of Homo sapiens. It holds 32 reactions and 24 genes.

reaction | equation | compartment | EC | gene rule | PMID
MAR00815 | LacCer pool + UDP-N-acetyl-D-galactosamine -> GA2 + H+ + UDP | cytosol | 2.4.1.92 | B4GALNT1 | - Closed in the default model.
MAR00816 | GA2 + UDP-galactose -> GA1 + H+ + UDP | cytosol | 2.4.1.62 | B3GALT4 | - Closed in the default model.
MAR00817 | CMP-N-acetylneuraminate + GA1 -> CMP + GM1b + H+ | cytosol | 2.4.99.4 | ST3GAL1 or ST3GAL4 or ST3GAL2 | - Closed in the default model.
MAR00822 | CMP-N-acetylneuraminate + GM1b -> CMP + GD1c + H+ | cytosol | 2.4.99.- | ST8SIA5 | - Closed in the default model.
MAR00823 | CMP-N-acetylneuraminate + GM1b -> CMP + GD1a + H+ | cytosol | 2.4.99.-, 2.4.99.7 | ST6GALNAC5 or ST6GALNAC4 or ST6GALNAC6 or ST6GALNAC3 | - Closed in the default model.
MAR00838 | GD1a + H2O -> GM1 + N-acetylneuraminate | cytosol | 3.2.1.18 | NEU2 or NEU3 or NEU4 or NEU1 | - Closed in the default model.
MAR00830 | GM1 + H2O -> galactose + GM2 | cytosol | 3.2.1.23 | LCT and GLB1L and GLB1 and TMPPE | -
MAR00828 | GM2 + H2O -> GM3 + N-acetylgalactosamine | cytosol | 3.2.1.52 | HEXB or HEXD or HEXA | -
MAR00825 | GM3 + H2O -> LacCer pool + N-acetylneuraminate | cytosol | 3.2.1.18 | NEU2 or NEU3 or NEU4 or NEU1 | -
MAR00824 | CMP-N-acetylneuraminate + LacCer pool -> CMP + GM3 + H+ | cytosol | 2.4.99.9 | ST3GAL5 | -
MAR00827 | GM3 + UDP-N-acetyl-D-galactosamine -> GM2 + H+ + UDP | cytosol | 2.4.1.92 | B4GALNT1 | - Closed in the default model.
MAR00829 | GM2 + UDP-galactose -> GM1 + H+ + UDP | cytosol | 2.4.1.62 | B3GALT4 | - Closed in the default model.
MAR00837 | CMP-N-acetylneuraminate + GM1 -> CMP + GD1a + H+ | cytosol | 2.4.99.4 | ST3GAL1 or ST3GAL4 or ST3GAL2 | - Closed in the default model.
MAR00839 | CMP-N-acetylneuraminate + GD1a -> CMP + GT1a + H+ | cytosol | 2.4.99.- | ST8SIA5 | - Closed in the default model.
MAR00854 | CMP-N-acetylneuraminate + GT1a -> CMP + GQ1b + H+ | cytosol | 2.4.99.8 | ST8SIA1 | - Closed in the default model.
MAR00847 | GQ1b + H2O -> GT1b + N-acetylneuraminate | cytosol | 3.2.1.18 | NEU2 or NEU3 or NEU4 or NEU1 | -
MAR00845 | GT1b + H2O -> GD1b + N-acetylneuraminate | cytosol | 3.2.1.18 | NEU2 or NEU3 or NEU4 or NEU1 | -
MAR00844 | CMP-N-acetylneuraminate + GD1b -> CMP + GT1b + H+ | cytosol | 2.4.99.4 | ST3GAL1 or ST3GAL4 or ST3GAL2 | - Closed in the default model.
MAR00846 | CMP-N-acetylneuraminate + GT1b -> CMP + GQ1b + H+ | cytosol | 2.4.99.- | ST8SIA5 | - Closed in the default model.
MAR00848 | CMP-N-acetylneuraminate + GT1b -> CMP + GQ1balpha + H+ | cytosol | 2.4.99.- | ST6GALNAC6 | - Closed in the default model.
MAR00853 | CMP-N-acetylneuraminate + GD1a -> CMP + GT1b + H+ | cytosol | 2.4.99.8 | ST8SIA1 | - Closed in the default model.
MAR00852 | CMP-N-acetylneuraminate + GM1 -> CMP + GD1b + H+ | cytosol | 2.4.99.8 | ST8SIA1 | - Closed in the default model.
MAR00850 | GM2 + H2O -> GA2 + N-acetylneuraminate | cytosol | 3.2.1.18 | NEU2 or NEU3 or NEU4 or NEU1 | - Closed in the default model.
MAR00821 | GA2 + H2O -> LacCer pool + N-acetylgalactosamine | cytosol | 3.2.1.52 | HEXB or HEXD or HEXA | -
MAR00849 | CMP-N-acetylneuraminate + GA2 -> CMP + GM2 + H+ | cytosol | 2.4.99.9 | ST6GALNAC2 or ST3GAL5 | - Closed in the default model.
MAR00851 | CMP-N-acetylneuraminate + GM2 -> CMP + GD2 + H+ | cytosol | 2.4.99.8 | ST8SIA1 | - Closed in the default model.
MAR00843 | GD2 + UDP-galactose -> GD1b + H+ + UDP | cytosol | 2.4.1.62 | B3GALT4 | - Closed in the default model.
MAR00841 | CMP-N-acetylneuraminate + GM3 -> CMP + GD3 + H+ | cytosol | 2.4.99.8 | ST8SIA1 | - Closed in the default model.
MAR00842 | GD3 + UDP-N-acetyl-D-galactosamine -> GD2 + H+ + UDP | cytosol | 2.4.1.92 | B4GALNT1 | - Closed in the default model.
MAR00855 | CMP-N-acetylneuraminate + GD3 -> CMP + GT3 + H+ | cytosol | 2.4.99.8, 2.4.99.- | ST8SIA5 or ST8SIA1 | - Closed in the default model.
MAR00819 | GA1 + H2O -> GA2 + galactose | cytosol | 3.2.1.23 | LCT and GLB1L and GLB1 and TMPPE | -
MAR00820 | CMP-N-acetylneuraminate + GA1 -> CMP + GM1 + H+ | cytosol | 2.4.99.9 | ST3GAL5 | -